One subsystem of BiGGr 562_61628, a genome-scale metabolic model of Escherichia coli (genome 562.61628): 8 reactions and 9 genes.
The model file names no subsystems; reactions are grouped by the subsystem or pathway that their identifiers have in BiGG, VMH, KEGG or MetaCyc, so a group may be only a fragment of its pathway.

- H2O + L-histidinol(1+) + 2 NAD(1-) → 3 hydron + L-histidine zwitterion + 2 NADH(2-) in the cytosol. histidinol dehydrogenase (EC 1.1.1.23), encoded by BDJGFDGB_04406.
- ATP(4-) + D-ribofuranose 5-phosphate(2-) ⇌ adenosine 5'-monophosphate(2-) + hydron + 5-O-phosphonato-alpha-D-ribofuranosyl diphosphate(5-) in the cytosol. phosphoribosylpyrophosphate synthetase (EC 2.7.6.1), encoded by BDJGFDGB_03396.
- ATP(4-) + 5-O-phosphonato-alpha-D-ribofuranosyl diphosphate(5-) → diphosphate(3-) + 1-(5-phospho-beta-D-ribosyl)-ATP(6-) in the cytosol. ATP phosphoribosyltransferase (EC 2.4.2.17), encoded by BDJGFDGB_04405.
- H2O + 1-(5-phospho-beta-D-ribosyl)-ATP(6-) → hydron + diphosphate(3-) + 1-(5-phosphonato-beta-D-ribosyl)-5'-AMP(4-) in the cytosol. phosphoribosyl-ATP pyrophosphatase (EC 3.6.1.31), encoded by BDJGFDGB_04413.
- 1-(5-phospho-beta-D-ribosyl)-5-[(5-phospho-beta-D-ribosylamino)methylideneamino]imidazole-4-carboxamide(4-) ⇌ 5-[(5-phospho-1-deoxy-D-ribulos-1-ylimino)methylamino]-1-(5-phospho-beta-D-ribosyl)imidazole-4-carboxamide(4-) in the cytosol. 1-(5-phosphoribosyl)-5-[(5-phosphoribosylamino)methylideneamino)imidazole-4-carboxamide isomerase (EC 5.3.1.16), encoded by BDJGFDGB_04410.
- L-glutamine + 5-[(5-phospho-1-deoxy-D-ribulos-1-ylimino)methylamino]-1-(5-phospho-beta-D-ribosyl)imidazole-4-carboxamide(4-) → 5-amino-1-(5-phospho-D-ribosyl)imidazole-4-carboxamide(2-) + D-erythro-1-(imidazol-4-yl)glycerol 3-phosphate(2-) + L-glutamate(1-) + hydron in the cytosol. Imidazole-glycerol-3-phosphate synthase (EC 2.4.2.-, 4.1.3.-, 4.3.2.), encoded by BDJGFDGB_04409 and BDJGFDGB_04411.
- D-erythro-1-(imidazol-4-yl)glycerol 3-phosphate(2-) → H2O + 3-(imidazol-4-yl)-2-oxopropyl phosphate(2-) in the cytosol. imidazoleglycerol-phosphate dehydratase (EC 4.2.1.19), encoded by BDJGFDGB_04408.
- L-glutamate(1-) + 3-(imidazol-4-yl)-2-oxopropyl phosphate(2-) → 2-oxoglutarate(2-) + L-histidinol phosphate(1-) in the cytosol. histidinol-phosphate transaminase (EC 2.6.1.9), encoded by BDJGFDGB_04407.

Genes: BDJGFDGB_04405, BDJGFDGB_04406, BDJGFDGB_04408, BDJGFDGB_03396, BDJGFDGB_04413, BDJGFDGB_04410, BDJGFDGB_04407, BDJGFDGB_04409, BDJGFDGB_04411

Subsystem: Histidine metabolism